One subsystem of Path2Models BMID000000142374, a genome-scale metabolic model of Zymomonas mobilis subsp. mobilis (strain ATCC 10988 / DSM 424 / LMG 404 / NCIMB 8938 / NRRL B-806 / ZM1): 42 reactions and 11 genes.
The model assigns no subsystems; reactions are grouped by the KEGG pathway of their KEGG reaction, so a group may be only a fragment of its pathway. Arrows are two-way because the pipeline did not curate directions.

1. Hexadecanoyl-[acyl-carrier protein]:malonyl-CoA C-acyltransferase(decarboxylating, oxoacyl- and enoyl-reducing), EC 1.3.1.9, 2.3.1.86
   H(+) + NADH(2-) + trans-Hexadec-2-enoyl-[acp] <-> NAD(+) + palmitoyl-[acyl-carrier protein]  (intracellular)
   Genes: Zmob_1487 or Zmob_1448
   KEGG R04969

2. R07762, EC 2.3.1.179, 2.3.1.199, 2.3.1.41
   CO(2) + 3-Oxostearoyl-[acp] + holo-[acyl-carrier protein] <-> carboxyacetyl-[acyl-carrier protein] + palmitoyl-[acyl-carrier protein]  (intracellular)
   Genes: Zmob_0064
   KEGG R07762

3. Hexadecanoyl-[acyl-carrier protein:malonyl-CoA C-acyltransferase(decarboxylating, oxoacyl- and enoyl-reducing and thioester-hydrolysing), EC 1.3.1.10, 2.3.1.85
   H(+) + trans-Hexadec-2-enoyl-[acp] + NADPH <-> NADP(+) + palmitoyl-[acyl-carrier protein]  (intracellular)
   Genes: Zmob_1448 or Zmob_1487
   KEGG R04970

4. R07763, EC 1.1.1.100
   H(+) + 3-Oxostearoyl-[acp] + NADPH <-> 3-Hydroxyoctadecanoyl-[acp] + NADP(+)  (intracellular)
   Genes: Zmob_0112
   KEGG R07763

5. R07764, EC 4.2.1.134
   H2O + (2E)-Octadecenoyl-[acp] <-> 3-Hydroxyoctadecanoyl-[acp]  (intracellular)
   Genes: Zmob_0181
   KEGG R07764

6. (3R)-3-Hydroxypalmitoyl-[acyl-carrier-protein]:NADP+ oxidoreductase, EC 1.1.1.100, 2.3.1.85, 2.3.1.86
   H(+) + 3-oxopalmitoyl-[acyl-carrier protein] + NADPH <-> (3R)-3-Hydroxypalmitoyl-[acyl-carrier protein] + NADP(+)  (intracellular)
   Genes: Zmob_0112
   KEGG R04543

7. (3R)-3-Hydroxypalmitoyl-[acyl-carrier-protein] hydro-lyase, EC 2.3.1.85, 2.3.1.86, 4.2.1.59, 4.2.1.61
   H2O + trans-Hexadec-2-enoyl-[acp] <-> (3R)-3-Hydroxypalmitoyl-[acyl-carrier protein]  (intracellular)
   Genes: Zmob_0181
   KEGG R04544

8. (3R)-3-Hydroxytetradecanoyl-[acyl-carrier-protein]:NADP+ oxidoreductase, EC 1.1.1.100, 2.3.1.85, 2.3.1.86
   H(+) + 3-Oxotetradecanoyl-[acp] + NADPH <-> (3R)-3-Hydroxytetradecanoyl-[acyl-carrier protein] + NADP(+)  (intracellular)
   Genes: Zmob_0112
   KEGG R04566

9. (3R)-3-Hydroxypalmitoyl-[acyl-carrier-protein] hydro-lyase, EC 2.3.1.85, 2.3.1.86, 4.2.1.59, 4.2.1.61
   H2O + trans-Tetradec-2-enoyl-[acp] <-> (3R)-3-Hydroxytetradecanoyl-[acyl-carrier protein]  (intracellular)
   Genes: Zmob_0181
   KEGG R04568

10. (3R)-3-Hydroxydodecanoyl-[acyl-carrier-protein]:NADP+ oxidoreductase, EC 1.1.1.100, 2.3.1.85, 2.3.1.86
   H(+) + 3-Oxododecanoyl-[acp] + NADPH <-> (R)-3-Hydroxydodecanoyl-[acp] + NADP(+)  (intracellular)
   Genes: Zmob_0112
   KEGG R04964

11. (3R)-3-Hydroxybutanoyl-[acyl-carrier-protein] hydro-lyase, EC 2.3.1.85, 2.3.1.86, 4.2.1.58, 4.2.1.59, 4.2.1.60, 4.2.1.61
   H2O + trans-Dodec-2-enoyl-[acp] <-> (R)-3-Hydroxydodecanoyl-[acp]  (intracellular)
   Genes: Zmob_0181
   KEGG R04965

12. (3R)-3-Hydroxydecanoyl-[acyl-carrier-protein]:NADP+ oxidoreductase, EC 1.1.1.100, 2.3.1.85, 2.3.1.86
   H(+) + 3-Oxodecanoyl-[acp] + NADPH <-> (3R)-3-Hydroxydecanoyl-[acyl-carrier protein] + NADP(+)  (intracellular)
   Genes: Zmob_0112
   KEGG R04534

13. (3R)-3-Hydroxybutanoyl-[acyl-carrier-protein] hydro-lyase, EC 2.3.1.85, 2.3.1.86, 4.2.1.58, 4.2.1.59, 4.2.1.60, 4.2.1.61
   H2O + trans-Dec-2-enoyl-[acp] <-> (3R)-3-Hydroxydecanoyl-[acyl-carrier protein]  (intracellular)
   Genes: Zmob_0181
   KEGG R04535

14. (3R)-3-Hydroxyoctanoyl-[acyl-carrier-protein]:NADP+ oxidoreductase, EC 1.1.1.100, 2.3.1.85, 2.3.1.86
   H(+) + 3-Oxooctanoyl-[acp] + NADPH <-> (3R)-3-Hydroxyoctanoyl-[acyl-carrier protein] + NADP(+)  (intracellular)
   Genes: Zmob_0112
   KEGG R04536

15. (3R)-3-Hydroxybutanoyl-[acyl-carrier-protein] hydro-lyase, EC 2.3.1.85, 2.3.1.86, 4.2.1.58, 4.2.1.59, 4.2.1.61
   H2O + trans-Oct-2-enoyl-[acp] <-> (3R)-3-Hydroxyoctanoyl-[acyl-carrier protein]  (intracellular)
   Genes: Zmob_0181
   KEGG R04537

16. (3R)-3-Hydroxyhexanoyl-[acyl-carrier-protein]:NADP+ oxidoreductase, EC 1.1.1.100, 2.3.1.85, 2.3.1.86
   H(+) + 3-Oxohexanoyl-[acp] + NADPH <-> (R)-3-Hydroxyhexanoyl-[acp] + NADP(+)  (intracellular)
   Genes: Zmob_0112
   KEGG R04953

17. (3R)-3-Hydroxybutanoyl-[acyl-carrier-protein] hydro-lyase, EC 2.3.1.85, 2.3.1.86, 4.2.1.58, 4.2.1.59
   H2O + trans-Hex-2-enoyl-[acp] <-> (R)-3-Hydroxyhexanoyl-[acp]  (intracellular)
   Genes: Zmob_0181
   KEGG R04954

18. (3R)-3-Hydroxybutanoyl-[acyl-carrier protein]:NADP+ oxidoreductase, EC 1.1.1.100, 2.3.1.85, 2.3.1.86
   H(+) + acetoacetyl-[acyl-carrier protein] + NADPH <-> NADP(+) + (3R)-3-Hydroxybutanoyl-[acyl-carrier protein]  (intracellular)
   Genes: Zmob_0112
   KEGG R04533

19. (3R)-3-Hydroxybutanoyl-[acyl-carrier-protein] hydro-lyase, EC 4.2.1.58, 4.2.1.59
   H2O + But-2-enoyl-[acyl-carrier protein] <-> (3R)-3-Hydroxybutanoyl-[acyl-carrier protein]  (intracellular)
   Genes: Zmob_0181
   KEGG R04428

20. Tetradecanoyl-[acyl-carrier protein]:malonyl-CoA C-acyltransferase(decarboxylating, oxoacyl- and enoyl-reducing and thioester-hydrolysing), EC 1.3.1.10, 2.3.1.85
   H(+) + trans-Tetradec-2-enoyl-[acp] + NADPH <-> NADP(+) + myristoyl-[acyl-carrier protein]  (intracellular)
   Genes: Zmob_1448 or Zmob_1487
   KEGG R04967

21. Tetradecanoyl-[acyl-carrier protein]:malonyl-CoA C-acyltransferase(decarboxylating, oxoacyl- and enoyl-reducing), EC 1.3.1.9, 2.3.1.86
   H(+) + NADH(2-) + trans-Tetradec-2-enoyl-[acp] <-> myristoyl-[acyl-carrier protein] + NAD(+)  (intracellular)
   Genes: Zmob_1487 or Zmob_1448
   KEGG R04966

22. Tetradecanoyl-[acyl-carrier protein]:malonyl-[acyl-carrier-protein] C-acyltransferase (decarboxylating), EC 2.3.1.179, 2.3.1.180, 2.3.1.41, 2.3.1.85, 2.3.1.86
   CO(2) + 3-oxopalmitoyl-[acyl-carrier protein] + holo-[acyl-carrier protein] <-> carboxyacetyl-[acyl-carrier protein] + myristoyl-[acyl-carrier protein]  (intracellular)
   Genes: Zmob_0064
   KEGG R04968

23. Acyl-[acyl-carrier-protein]:malonyl-[acyl-carrier-protein] C-acyltransferase (decarboxylating), EC 2.3.1.179, 2.3.1.180, 2.3.1.41, 2.3.1.85, 2.3.1.86
   acetyl-[acyl-carrier protein] + carboxyacetyl-[acyl-carrier protein] <-> acetoacetyl-[acyl-carrier protein] + CO(2) + holo-[acyl-carrier protein]  (intracellular)
   Genes: Zmob_1271 or Zmob_0064
   KEGG R04355

24. acetyl-CoA:[acyl-carrier-protein] S-acetyltransferase, EC 2.3.1.179, 2.3.1.180, 2.3.1.38, 2.3.1.41, 2.3.1.85, 2.3.1.86
   CoA + acetyl-[acyl-carrier protein] <-> acetyl-CoA(4-) + holo-[acyl-carrier protein]  (intracellular)
   Genes: Zmob_1271
   KEGG R01624

25. dodecanoyl-[acyl-carrier-protein]:malonyl-[acyl-carrier-protein] C-acyltransferase (decarboxylating), EC 2.3.1.179, 2.3.1.180, 2.3.1.41, 2.3.1.85, 2.3.1.86
   CO(2) + 3-Oxotetradecanoyl-[acp] + holo-[acyl-carrier protein] <-> carboxyacetyl-[acyl-carrier protein] + a dodecanoyl-[acp]  (intracellular)
   Genes: Zmob_0064
   KEGG R04726

26. Dodecanoyl-[acyl-carrier protein]:malonyl-CoA C-acyltransferase(decarboxylating, oxoacyl- and enoyl-reducing), EC 1.3.1.9, 2.3.1.86
   H(+) + NADH(2-) + trans-Dodec-2-enoyl-[acp] <-> a dodecanoyl-[acp] + NAD(+)  (intracellular)
   Genes: Zmob_1487 or Zmob_1448
   KEGG R04724

27. Dodecanoyl-[acyl-carrier protein]: malonyl-CoA C-acyltransferase(decarboxylating, oxoacyl- and enoyl-reducing and thioester-hydrolysing), EC 1.3.1.10, 2.3.1.85
   H(+) + trans-Dodec-2-enoyl-[acp] + NADPH <-> NADP(+) + a dodecanoyl-[acp]  (intracellular)
   Genes: Zmob_1448 or Zmob_1487
   KEGG R04725

28. Decanoyl-[acyl-carrier protein]:malonyl-CoA C-acyltransferase(decarboxylating, oxoacyl- and enoyl-reducing and thioester-hydrolysing), EC 1.3.1.10, 2.3.1.85
   H(+) + trans-Dec-2-enoyl-[acp] + NADPH <-> decanoyl-[acyl-carrier protein] + NADP(+)  (intracellular)
   Genes: Zmob_1448 or Zmob_1487
   KEGG R04962

29. Decanoyl-[acyl-carrier protein]:malonyl-CoA C-acyltransferase(decarboxylating, oxoacyl- and enoyl-reducing), EC 1.3.1.9, 2.3.1.86
   H(+) + NADH(2-) + trans-Dec-2-enoyl-[acp] <-> decanoyl-[acyl-carrier protein] + NAD(+)  (intracellular)
   Genes: Zmob_1487 or Zmob_1448
   KEGG R04961

30. Decanoyl-[acyl-carrier protein]:malonyl-[acyl-carrier-protein] C-acyltransferase (decarboxylating), EC 2.3.1.179, 2.3.1.180, 2.3.1.41, 2.3.1.85, 2.3.1.86
   CO(2) + 3-Oxododecanoyl-[acp] + holo-[acyl-carrier protein] <-> decanoyl-[acyl-carrier protein] + carboxyacetyl-[acyl-carrier protein]  (intracellular)
   Genes: Zmob_0064
   KEGG R04963

31. Octanoyl-[acyl-carrier protein]:malonyl-[acyl-carrier-protein] C-acyltransferase (decarboxylating), EC 2.3.1.179, 2.3.1.180, 2.3.1.41, 2.3.1.85, 2.3.1.86
   CO(2) + 3-Oxodecanoyl-[acp] + holo-[acyl-carrier protein] <-> carboxyacetyl-[acyl-carrier protein] + octanoyl-[acyl-carrier protein]  (intracellular)
   Genes: Zmob_0064
   KEGG R04960

32. hexanoyl-[acyl-carrier protein]:malonyl-[acyl-carrier-protein] C-acyltransferase (decarboxylating), EC 2.3.1.179, 2.3.1.180, 2.3.1.41, 2.3.1.85, 2.3.1.86
   CO(2) + 3-Oxooctanoyl-[acp] + holo-[acyl-carrier protein] <-> carboxyacetyl-[acyl-carrier protein] + Hexanoyl-[acp]  (intracellular)
   Genes: Zmob_0064
   KEGG R04957

33. Hexanoyl-[acyl-carrier protein]:malonyl-CoA C-acyltransferase(decarboxylating, oxoacyl- and enoyl-reducing), EC 1.3.1.9, 2.3.1.86
   H(+) + NADH(2-) + trans-Hex-2-enoyl-[acp] <-> Hexanoyl-[acp] + NAD(+)  (intracellular)
   Genes: Zmob_1487 or Zmob_1448
   KEGG R04955

34. Hexanoyl-[acyl-carrier protein]:oxoacyl- and enoyl-reducing and thioester-hydrolysing), EC 1.3.1.10, 2.3.1.85
   H(+) + trans-Hex-2-enoyl-[acp] + NADPH <-> Hexanoyl-[acp] + NADP(+)  (intracellular)
   Genes: Zmob_1448 or Zmob_1487
   KEGG R04956

35. Octanoyl-[acyl-carrier protein]:malonyl-CoA C-acyltransferase(decarboxylating, oxoacyl- and enoyl-reducing and thioester-hydrolysing), EC 1.3.1.10, 2.3.1.85
   H(+) + trans-Oct-2-enoyl-[acp] + NADPH <-> NADP(+) + octanoyl-[acyl-carrier protein]  (intracellular)
   Genes: Zmob_1448 or Zmob_1487
   KEGG R04959

36. Butyryl-[acyl-carrier protein]:malonyl-CoA C-acyltransferase(decarboxylating, oxoacyl- and enoyl-reducing and thioester-hydrolysing), EC 1.3.1.10
   H(+) + But-2-enoyl-[acyl-carrier protein] + NADPH <-> Butyryl-[acp] + NADP(+)  (intracellular)
   Genes: Zmob_1448 or Zmob_1487
   KEGG R04430

37. Butyryl-[acyl-carrier protein]:malonyl-CoA C-acyltransferase(decarboxylating, oxoacyl- and enoyl-reducing), EC 1.3.1.9, 2.3.1.86
   H(+) + NADH(2-) + But-2-enoyl-[acyl-carrier protein] <-> Butyryl-[acp] + NAD(+)  (intracellular)
   Genes: Zmob_1487 or Zmob_1448
   KEGG R04429

38. butyryl-[acyl-carrier protein]:malonyl-[acyl-carrier-protein] C-acyltransferase (decarboxylating), EC 2.3.1.179, 2.3.1.180, 2.3.1.41, 2.3.1.85, 2.3.1.86
   CO(2) + 3-Oxohexanoyl-[acp] + holo-[acyl-carrier protein] <-> carboxyacetyl-[acyl-carrier protein] + Butyryl-[acp]  (intracellular)
   Genes: Zmob_0064
   KEGG R04952

39. Malonyl-CoA:[acyl-carrier-protein] S-malonyltransferase, EC 2.3.1.0, 2.3.1.39, 2.3.1.85, 2.3.1.86
   CoA + carboxyacetyl-[acyl-carrier protein] <-> malonyl-CoA(5-) + holo-[acyl-carrier protein]  (intracellular)
   Genes: Zmob_0111
   KEGG R01626

40. Acetyl-CoA:carbon-dioxide ligase (ADP-forming), EC 6.4.1.2
   H(+) + malonyl-CoA(5-) + ADP + phosphate <-> acetyl-CoA(4-) + ATP + bicarbonate  (intracellular)
   Genes: Zmob_0552 or Zmob_0553 or Zmob_1108 or Zmob_1123
   KEGG R00742

41. Octanoyl-[acyl-carrier protein]:malonyl-CoA C-acyltransferase(decarboxylating, oxoacyl- and enoyl-reducing), EC 1.3.1.9, 2.3.1.86
   H(+) + NADH(2-) + trans-Oct-2-enoyl-[acp] <-> NAD(+) + octanoyl-[acyl-carrier protein]  (intracellular)
   Genes: Zmob_1487 or Zmob_1448
   KEGG R04958

42. R07765, EC 1.3.1.93
   H(+) + NADH(2-) + (2E)-Octadecenoyl-[acp] <-> Octadecanoyl-[acyl-carrier protein] + NAD(+)  (intracellular)
   Genes: Zmob_1448 or Zmob_1487
   KEGG R07765

Genes: Zmob_1487, Zmob_1448, Zmob_0181, Zmob_0064, Zmob_0112, Zmob_1271, Zmob_0111, Zmob_0552, Zmob_0553, Zmob_1108, Zmob_1123

Subsystem: Fatty acid biosynthesis